Alanine, aspartate and glutamate metabolism in Streptococcus agalactiae CNCTC 10/84
Subsystem of 1427374.3 (emmamglass/PATHGENN), a genome-scale metabolic model of Streptococcus agalactiae CNCTC 10/84. It holds 13 reactions and 17 genes.
The model file names no subsystems; reactions are grouped by the subsystem or pathway that their identifiers have in BiGG, VMH, KEGG or MetaCyc, so a group may be only a fragment of its pathway.
Gene identifiers with a prefix, such as sag:SAG1124, appear to be sequence matches in KEGG and can belong to other species.

1. Succinate-Semialdehyde Dehydrogenase (Nad(P)+) (rxn32195_c), EC 1.2.1.16, 1.2.1.79
   4-Oxobutanoate + H2O + NADP ⇌ Succinate + NADPH + 2 H+  (cytosol)
   Genes: sag:SAG1124

2. Succinate-semialdehyde dehydrogenase (rxn31894_c), EC 1.2.1.16, 1.2.1.24
   H2O + NAD + 4-Oxobutanoate ⇌ NADH + Succinate + 2 H+  (cytosol)
   Genes: sag:SAG1124

3. GLUN (rxn30680_c), EC 3.5.1.2, 3.5.1.38, 6.3.5.4
   H2O + L-Glutamine → NH3 + L-Glutamate  (cytosol)
   Genes: sag:SAG1363 or sagn:W903_1131 or sag:SAG1362 or sagn:W903_1132 or haxi:HAALTHF_04080n

4. ALT (rxn38029_c), EC 2.6.1.2
   2-Oxoglutarate + L-Alanine ⇌ Pyruvate + L-Glutamate  (cytosol)
   Genes: sag:SAG1676

5. Glutamate Dehydrogenase 2 (rxn27887_c), EC 1.4.1.3, 1.4.1.4
   H2O + NADP + L-Glutamate ⇌ NADPH + NH3 + 2-Oxoglutarate + H+  (cytosol)
   Genes: sag:SAG1335

6. Glutamate-Ammonia Ligase (rxn19836_c), EC 6.3.1.2
   ATP + NH3 + L-Glutamate → ADP + Phosphate + L-Glutamine + H+  (cytosol)
   Genes: sagn:W903_1753

7. Glucosamine--Fructose-6-Phosphate Aminotransferase (Isomerizing) (rxn32371_c), EC 2.6.1.16
   L-Glutamine + D-fructose-6-phosphate ⇌ L-Glutamate + D-Glucosamine phosphate  (cytosol)
   Genes: sagn:W903_1012

8. L-Aspartate ammonia-lyase (rxn00347_c), EC 3.5.1.38, 4.3.1.1
   L-Aspartate ⇌ Fumarate + NH3  (cytosol)
   Genes: nev:NTE_00759

9. 2-(Nomega-L-arginino)succinate arginine-lyase (fumarate-forming) (rxn27716_c), EC 4.3.2.1
   L-Argininosuccinate ⇌ L-Arginine + Fumarate  (cytosol)
   Genes: sags:SaSA20_0123

10. ARGSS (rxn27717_c), EC 6.3.4.5
   ATP + L-Aspartate + Citrulline → L-Argininosuccinate + PPi + AMP + 2 H+  (cytosol)
   Genes: sagn:W903_0183

11. L-Aspartate:ammonia ligase (AMP-forming) (rxn00340_c), EC 6.3.1.1, 6.3.5.4
   ATP + NH3 + L-Aspartate → L-Asparagine + PPi + AMP + 2 H+  (cytosol)
   Genes: sag:SAG0450

12. L-Asparagine:2-oxo-acid aminotransferase (rxn05984_c), EC 2.6.1.14
   2-Oxo acid + L-Asparagine ⇌ 2-Oxosuccinamate + L-Amino acid  (cytosol)
   Genes: sag:SAG0525

13. ASNN (rxn30618_c), EC 3.5.1.1, 3.5.1.38
   H2O + L-Asparagine → NH3 + L-Aspartate  (cytosol)
   Genes: lec:LGMK_02530 or sag:SAG1679

Genes: sag:SAG1124, sag:SAG1363, sagn:W903_1131, sag:SAG1362, sagn:W903_1132, haxi:HAALTHF_04080n, nev:NTE_00759, sagn:W903_0183, sag:SAG1676, sag:SAG1335, sag:SAG0450, sag:SAG0525, lec:LGMK_02530, sag:SAG1679, sagn:W903_1753, sags:SaSA20_0123, sagn:W903_1012